Purine catabolism in Helicobacter pylori Hp H 21
Subsystem of AGORA2 Helicobacter pylori Hp H 21, a genome-scale metabolic model of Helicobacter pylori Hp H 21, version 2.01. It holds 12 reactions and 12 genes.
Reactions are grouped by the subsystem they have in other AGORA2 strains.

1. 5-Hydroxyisourate amidohydrolase
   5-Hydroxyisourate + H2O <=> 5-Hydroxy-2-oxo-4-ureido-2,5-dihydro-1H-imidazole-5-carboxylate + H+  (cytoplasm)
   Genes: WP_000406758.1 or AYS33_RS01520 or WP_000924901.1 or AYS33_RS02815

2. Adenosine Deaminase, EC 3.5.4.4
   Adenosine + H2O + H+ => Inosine + Ammonium  (cytoplasm)
   Genes: WP_000087151.1

3. Purine-Nucleoside Phosphorylase (Inosine), EC 2.4.2.1, 2.4.2.15
   Inosine + phosphate <=> Hypoxanthine + alpha-D-Ribose 1-phosphate  (cytoplasm)
   Genes: AYS33_RS05785 or WP_000187721.1 or WP_000725461.1 or WP_000404065.1

4. Purine-Nucleoside Phosphorylase (Deoxyinosine), EC 2.4.2.1, 2.4.2.4
   Deoxyinosine + phosphate <=> 2-Deoxy-D-ribose 1-phosphate + Hypoxanthine  (cytoplasm)
   Genes: AYS33_RS05785 or WP_000187721.1 or WP_000725461.1

5. Purine-Nucleoside Phosphorylase (Deoxyadenosine), EC 2.4.2.1
   2-deoxyadenosine + phosphate <=> 2-Deoxy-D-ribose 1-phosphate + Adenine  (cytoplasm)
   Genes: AYS33_RS05785 or WP_000187721.1 or WP_000725461.1

6. Purine-Nucleoside Phosphorylase (Deoxyguanosine), EC 2.4.2.1, 2.4.2.4
   Deoxyguanosine + phosphate <=> 2-Deoxy-D-ribose 1-phosphate + Guanine  (cytoplasm)
   Genes: AYS33_RS05785 or WP_000187721.1 or WP_000725461.1

7. Guanine Deaminase, EC 3.5.4.3
   Guanine + H2O + H+ => Ammonium + Xanthine  (cytoplasm)
   Genes: WP_000087151.1

8. Xanthine phosphoribosyltransferase, reversible, EC 2.4.2.22, 2.4.2.8
   Diphosphate + Xanthosine 5-phosphate <=> 5-Phospho-alpha-D-ribose 1-diphosphate + Xanthine  (cytoplasm)
   Genes: AYS33_RS04205

9. Purine-Nucleoside Phosphorylase (Guanosine), EC 2.4.2.1, 2.4.2.15
   Guanosine + phosphate <=> Guanine + alpha-D-Ribose 1-phosphate  (cytoplasm)
   Genes: AYS33_RS05785 or WP_000187721.1 or WP_000725461.1 or WP_000404065.1

10. Purine nucleoside:orthophosphate ribosyltransferase
   Nebularine + phosphate <=> Purine + alpha-D-Ribose 1-phosphate  (cytoplasm)
   Genes: WP_000725461.1 or WP_000187721.1

11. 5-Ureido-4-imidazole carboxylate hydrolase
   5-Ureido-4-imidazole carboxylate + H2O + 2 H+ <=> 4-Amino-5-imidazolecarboxylic acid + CO2 + Ammonium  (cytoplasm)
   Genes: WP_000827170.1 or AYS33_RS00430

12. Ureidoglycine aminohydrolase, EC 3.5.3.26
   H2O + Ureidoglycine <=> Ammonium + (-)-Ureidoglycolate  (cytoplasm)
   Genes: AYS33_RS00430 or WP_000827170.1

Genes: WP_000406758.1, AYS33_RS01520, WP_000924901.1, AYS33_RS02815, WP_000087151.1, WP_000725461.1, WP_000187721.1, AYS33_RS05785, WP_000404065.1, WP_000827170.1, AYS33_RS00430, AYS33_RS04205